Recon3D_copy (cdanielmachado/fluxbound): Peptide metabolism
Organism: Homo sapiens
242 reactions.
The model file names no subsystems; reactions are grouped by the subsystem or pathway that their identifiers have in BiGG, VMH, KEGG or MetaCyc, so a group may be only a fragment of its pathway.

1. Metabolism (Formation/Degradation) of GlyLysPhe
   Glycyl-Lysyl-Phenylalanine + 2 H2O ⇌ Glycine + L-Lysine + L-Phenylalanine  (cytosol)

2. Metabolism (Formation/Degradation) of GlytyrLys
   Glycyl-Tyrosyl-Lysine + 2 H2O ⇌ Glycine + L-Lysine + L-Tyrosine  (cytosol)

3. Metabolism (Formation/Degradation) of GlyValHis
   Glycyl-Valyl-Histidine + 2 H2O ⇌ Glycine + L-Histidine + L-Valine  (cytosol)

4. Metabolism (Formation/Degradation) of AlaArgGly
   Alanyl-Arginyl-Glycine + 2 H2O ⇌ L-Alanine + L-Arginine + Glycine  (cytosol)

5. Metabolism (Formation/Degradation) of AlaArgCys
   Alanyl-Arginyl-Cysteine + 2 H2O ⇌ L-Alanine + L-Arginine + L-Cysteine  (cytosol)

6. Metabolism (Formation/Degradation) of AlaAsnLeu
   Alanyl-Asparaginyl-Leucine + 2 H2O ⇌ L-Alanine + L-Asparagine + L-Leucine  (cytosol)

7. Metabolism (Formation/Degradation) of AlaGlyLys
   Alanyl-Glycyl-Lysine + 2 H2O ⇌ L-Alanine + Glycine + L-Lysine  (cytosol)

8. Metabolism (Formation/Degradation) of AlaHisAla
   Alanyl-Histidyl-Alanine + 2 H2O ⇌ 2 L-Alanine + L-Histidine  (cytosol)

9. Metabolism (Formation/Degradation) of ArgAlaThr
   Arginyl-Alanyl-Threonine + 2 H2O ⇌ L-Alanine + L-Arginine + L-Threonine  (cytosol)

10. Metabolism (Formation/Degradation) of AspAlaArg
   Asparaginyl-Alanyl-Arginine + 2 H2O ⇌ L-Alanine + L-Arginine + L-Aspartate  (cytosol)

11. Metabolism (Formation/Degradation) of PheLysAla
   2 H2O + Phenylalanyl-Lysyl-Alanine ⇌ L-Alanine + L-Lysine + L-Phenylalanine  (cytosol)

12. Metabolism (Formation/Degradation) of TrpAlaPro
   2 H2O + Tryptophanyl-Alanyl-Proline ⇌ L-Alanine + L-Proline + L-Tryptophan  (cytosol)

13. Metabolism (Formation/Degradation) of TyrAla
   H2O + Tyrosyl-Alanine ⇌ L-Alanine + L-Tyrosine  (cytosol)

14. Metabolism (Formation/Degradation) of AlaLysThr
   Alanyl-Lysine-Threonine + 2 H2O ⇌ L-Alanine + L-Lysine + L-Threonine  (cytosol)

15. Metabolism (Formation/Degradation) of ArgAlaPhe
   Arginyl-Alanine-Phenylalanine + 2 H2O ⇌ L-Alanine + L-Arginine + L-Phenylalanine  (cytosol)

16. Metabolism (Formation/Degradation) of GluTrpAla
   Glutamyl-Tryptophanyl-Alanine + 2 H2O ⇌ L-Alanine + L-Glutamate + L-Tryptophan  (cytosol)

17. Metabolism (Formation/Degradation) of HisGlnAla
   2 H2O + Histidyl-Glutaminyl-Alanine ⇌ L-Alanine + L-Glutamine + L-Histidine  (cytosol)

18. Metabolism (Formation/Degradation) of HisLysAla
   2 H2O + Histidyl-Lysyl-Alanine ⇌ L-Alanine + L-Histidine + L-Lysine  (cytosol)

19. Metabolism (Formation/Degradation) of LeuAlaArg
   2 H2O + Leucyl-Alanyl-Arginine ⇌ L-Alanine + L-Arginine + L-Leucine  (cytosol)

20. Metabolism (Formation/Degradation) of SerArgAla
   2 H2O + Seryl-Arginyl-Alanine ⇌ L-Alanine + L-Arginine + L-Serine  (cytosol)

21. Metabolism (Formation/Degradation) of TrpArgAla
   2 H2O + Tryptophanyl-Arginyl-Alanine ⇌ L-Alanine + L-Arginine + L-Tryptophan  (cytosol)

22. Metabolism (Formation/Degradation) of TyrAlaPhe
   2 H2O + Tyrosyl-Alaninyl-Phenylalanine ⇌ L-Alanine + L-Phenylalanine + L-Tyrosine  (cytosol)

23. Metabolism (Formation/Degradation) of ArgLeuPhe
   Arginyl-Leucyl-Phenylalanine + 2 H2O ⇌ L-Arginine + L-Leucine + L-Phenylalanine  (cytosol)

24. Metabolism (Formation/Degradation) of ArgAlaAla
   D-Alanyl-D-alanine + L-Arginine ⇌ Arginyl-Alanyl-Alanine + H2O  (cytosol)

25. Metabolism (Formation/Degradation) of IleArgIle
   2 H2O + Isoleucyl-Arginyl-Isoleucine ⇌ L-Arginine + 2 L-Isoleucine  (cytosol)

26. Metabolism (Formation/Degradation) of IleGlyArg
   2 H2O + Isolecyl-Glycyl-Arginine ⇌ L-Arginine + Glycine + L-Isoleucine  (cytosol)

27. Metabolism (Formation/Degradation) of ArgArgLys
   Arginyl-Arginyl-Lysine + 2 H2O ⇌ 2 L-Arginine + L-Lysine  (cytosol)

28. Metabolism (Formation/Degradation) of ArgArgMet
   Arginyl-Arginyl-Metheonine + 2 H2O ⇌ 2 L-Arginine + L-Methionine  (cytosol)

29. Metabolism (Formation/Degradation) of ArgPheArg
   Arginyl-Phenylalanine-Arginine + 2 H2O ⇌ 2 L-Arginine + L-Phenylalanine  (cytosol)

30. Metabolism (Formation/Degradation) of ArgProMet
   Arginyl-Prolyl-Methionine + 2 H2O ⇌ L-Arginine + L-Methionine + L-Proline  (cytosol)

31. Metabolism (Formation/Degradation) of LeuProArg
   2 H2O + Leucyl-Prolyl-Arginine ⇌ L-Arginine + L-Leucine + L-Proline  (cytosol)

32. Metabolism (Formation/Degradation) of ArgProThr
   Arginyl-Prolyl-Threonine + 2 H2O ⇌ L-Arginine + L-Proline + L-Threonine  (cytosol)

33. Metabolism (Formation/Degradation) of ArgValCys
   Arginyl-Valyl-Cysteine + 2 H2O ⇌ L-Arginine + L-Cysteine + L-Valine  (cytosol)

34. Metabolism (Formation/Degradation) of AsnAsnArg
   Asparaginyl-Asparaginyl-Arginine + 2 H2O ⇌ L-Arginine + 2 L-Asparagine  (cytosol)

35. Metabolism (Formation/Degradation) of LysTrpArg
   2 H2O + Lysyl-Tryptophanyl-Arginine ⇌ L-Arginine + L-Lysine + L-Tryptophan  (cytosol)

36. Metabolism (Formation/Degradation) of MetPheArg
   2 H2O + Methionyl-Phenylalanyl-Arginine ⇌ L-Arginine + L-Methionine + L-Phenylalanine  (cytosol)

37. Metabolism (Formation/Degradation) of PheProArg
   2 H2O + Phenylalanyl-Prolyl-Arginine ⇌ L-Arginine + L-Phenylalanine + L-Proline  (cytosol)

38. Metabolism (Formation/Degradation) of ProArgCys
   2 H2O + Prolyl-Arginyl-Cysteine ⇌ L-Arginine + L-Cysteine + L-Proline  (cytosol)

39. Metabolism (Formation/Degradation) of ProLeuArg
   2 H2O + Prolyl-Leucyl-Arginine ⇌ L-Arginine + L-Leucine + L-Proline  (cytosol)

40. Metabolism (Formation/Degradation) of ProProArg
   2 H2O + Prolyl-Prolyl-Arginine ⇌ L-Arginine + 2 L-Proline  (cytosol)

41. Metabolism (Formation/Degradation) of SerCysArg
   2 H2O + Seryl-Cysteinyl-Arginine ⇌ L-Arginine + L-Cysteine + L-Serine  (cytosol)

42. Metabolism (Formation/Degradation) of ThrIleArg
   2 H2O + Threonyl-Isoleucyl-Arginine ⇌ L-Arginine + L-Isoleucine + L-Threonine  (cytosol)

43. Metabolism (Formation/Degradation) of ThrMetArg
   2 H2O + Threonyl-Methionyl-Arginine ⇌ L-Arginine + L-Methionine + L-Threonine  (cytosol)

44. Metabolism (Formation/Degradation) of TrpMetArg
   2 H2O + Tryptophanyl-Methionyl-Arginine ⇌ L-Arginine + L-Methionine + L-Tryptophan  (cytosol)

45. Metabolism (Formation/Degradation) of TyrArgSer
   2 H2O + Tyrosyl-Arginyl-Serine ⇌ L-Arginine + L-Serine + L-Tyrosine  (cytosol)

46. Metabolism (Formation/Degradation) of ArgArg
   Arginyl-Arginine + H2O ⇌ 2 L-Arginine  (cytosol)

47. Metabolism (Formation/Degradation) of ArgCysGly
   Arginyl-Cystinyl-Glycine + 2 H2O ⇌ L-Arginine + L-Cysteine + Glycine  (cytosol)

48. Metabolism (Formation/Degradation) of ArgCysSer
   Arginyl-Cystinyl-Serine + 2 H2O ⇌ L-Arginine + L-Cysteine + L-Serine  (cytosol)

49. Metabolism (Formation/Degradation) of ArgGluGlu
   Arginyl-Glutamyl-Glutamate + 2 H2O ⇌ L-Arginine + 2 L-Glutamate  (cytosol)

50. Metabolism (Formation/Degradation) of ArgGluPro
   Arginyl-Glutamyl-Proline + 2 H2O ⇌ L-Arginine + L-Glutamate + L-Proline  (cytosol)

51. Metabolism (Formation/Degradation) of ArgGlyGly
   L-Arginine + Glycylglycine ⇌ Arginyl-Glycyl-Glycine + H2O  (cytosol)

52. Metabolism (Formation/Degradation) of ArgHisThr
   Arginyl-Histidyl-Threonine + 2 H2O ⇌ L-Arginine + L-Histidine + L-Threonine  (cytosol)

53. Metabolism (Formation/Degradation) of ArgLysAsp
   Arginyl-Lysyl-Aspartate + 2 H2O ⇌ L-Arginine + L-Aspartate + L-Lysine  (cytosol)

54. Metabolism (Formation/Degradation) of ArgSerSer
   Arginyl-Seryl-Serine + 2 H2O ⇌ L-Arginine + 2 L-Serine  (cytosol)

55. Metabolism (Formation/Degradation) of ArgtyrVal
   Argtyrval + 2 H2O ⇌ L-Arginine + L-Tyrosine + L-Valine  (cytosol)

56. Metabolism (Formation/Degradation) of ArgValTrp
   Arginyl-Valyl-Tryptophan + 2 H2O ⇌ L-Arginine + L-Tryptophan + L-Valine  (cytosol)

57. Metabolism (Formation/Degradation) of GluArgLeu
   Glutaminyl-Arginyl-Leucine + 2 H2O ⇌ L-Arginine + L-Glutamate + L-Leucine  (cytosol)

58. Metabolism (Formation/Degradation) of HisArgCys
   2 H2O + Histidyl-Arginyl-Cysteine ⇌ L-Arginine + L-Cysteine + L-Histidine  (cytosol)

59. Metabolism (Formation/Degradation) of HisArgSer
   2 H2O + Histidyl-Arginyl-Serine ⇌ L-Arginine + L-Histidine + L-Serine  (cytosol)

60. Metabolism (Formation/Degradation) of HisPheArg
   2 H2O + Histidyl-Phenylalanyl-Arginine ⇌ L-Arginine + L-Histidine + L-Phenylalanine  (cytosol)

61. Metabolism (Formation/Degradation) of IleSerArg
   2 H2O + Isolecyl-Seryl-Arginine ⇌ L-Arginine + L-Isoleucine + L-Serine  (cytosol)

62. Metabolism (Formation/Degradation) of LeuTrpArg
   2 H2O + Leucyl-Tryptophanyl-Arginine ⇌ L-Arginine + L-Leucine + L-Tryptophan  (cytosol)

63. Metabolism (Formation/Degradation) of LysArgLeu
   2 H2O + H+ + Lysyl-Arginyl-Leucine ⇌ L-Arginine + L-Leucine + L-Lysine  (cytosol)

64. Metabolism (Formation/Degradation) of MetArgLeu
   2 H2O + Methionyl-Arginyl-Leucine ⇌ L-Arginine + L-Leucine + L-Methionine  (cytosol)

65. Metabolism (Formation/Degradation) of MetGlyArg
   2 H2O + Methionyl-Glycyl-Arginine ⇌ L-Arginine + Glycine + L-Methionine  (cytosol)

66. Metabolism (Formation/Degradation) of ProArgAsp
   2 H2O + Prolyl-Arginyl-Aspartate ⇌ L-Arginine + L-Aspartate + L-Proline  (cytosol)

67. Metabolism (Formation/Degradation) of SerArgTrp
   2 H2O + Seryl-Arginyl-Tryptophan ⇌ L-Arginine + L-Serine + L-Tryptophan  (cytosol)

68. Metabolism (Formation/Degradation) of ThrArgtyr
   2 H2O + Threonyl-Arginyl-Tyrosine ⇌ L-Arginine + L-Threonine + L-Tyrosine  (cytosol)

69. Metabolism (Formation/Degradation) of ThrPheArg
   2 H2O + Threonyl-Phenylalanyl-Arginine ⇌ L-Arginine + L-Phenylalanine + L-Threonine  (cytosol)

70. Metabolism (Formation/Degradation) of ThrSerArg
   2 H2O + Threonyl-Seryl-Arginine ⇌ L-Arginine + L-Serine + L-Threonine  (cytosol)

71. Metabolism (Formation/Degradation) of ThrThrArg
   2 H2O + Threonyl-Threonyl-Arginine ⇌ L-Arginine + 2 L-Threonine  (cytosol)

72. Metabolism (Formation/Degradation) of TyrArgGlu
   2 H2O + Tyrosyl-Arginyl-Glutamate ⇌ L-Arginine + L-Glutamate + L-Tyrosine  (cytosol)

73. Metabolism (Formation/Degradation) of TyrAspArg
   2 H2O + Tyrosyl-Aspartyl-Arginine ⇌ L-Arginine + L-Aspartate + L-Tyrosine  (cytosol)

74. Metabolism (Formation/Degradation) of TyrLeuArg
   2 H2O + Tyrosyl-Leucyl-Arginine ⇌ L-Arginine + L-Leucine + L-Tyrosine  (cytosol)

75. Metabolism (Formation/Degradation) of ValArgGly
   2 H2O + Valyl-Arginyl-Glycine ⇌ L-Arginine + Glycine + L-Valine  (cytosol)

76. Metabolism (Formation/Degradation) of ValPheArg
   2 H2O + Valyl-Phenylalanyl-Arginine ⇌ L-Arginine + L-Phenylalanine + L-Valine  (cytosol)

77. Metabolism (Formation/Degradation) of ValSerArg
   2 H2O + Valyl-Seryl-Arginine ⇌ L-Arginine + L-Serine + L-Valine  (cytosol)

78. Metabolism (Formation/Degradation) of LeuSerTrp
   2 H2O + Leucyl-Seryl-Tryptophan ⇌ L-Leucine + L-Serine + L-Tryptophan  (cytosol)

79. Metabolism (Formation/Degradation) of LeuAspLys
   2 H2O + Leucyl-Aspartyl-Lysine ⇌ L-Aspartate + L-Leucine + L-Lysine  (cytosol)

80. Metabolism (Formation/Degradation) of AspGluPro
   Aspartyl-Glutamyl-Proline + 2 H2O ⇌ L-Aspartate + L-Glutamate + L-Proline  (cytosol)

81. Metabolism (Formation/Degradation) of AspGluTrp
   Aspartyl-Glutamyl-Tryptophan + 2 H2O ⇌ L-Aspartate + L-Glutamate + L-Tryptophan  (cytosol)

82. Metabolism (Formation/Degradation) of AspHisCys
   Aspartyl-Histidyl-Cysteine + 2 H2O ⇌ L-Aspartate + L-Cysteine + L-Histidine  (cytosol)

83. Metabolism (Formation/Degradation) of AspHisPro
   Aspartyl-Histidyl-Proline + 2 H2O ⇌ L-Aspartate + L-Histidine + L-Proline  (cytosol)

84. Metabolism (Formation/Degradation) of AspLysGlu
   Aspartyl-Lysyl-Glutamate + 2 H2O ⇌ L-Aspartate + L-Glutamate + L-Lysine  (cytosol)

85. Metabolism (Formation/Degradation) of AspMetAsp
   Aspartyl-Methionyl-Aspartate + 2 H2O ⇌ 2 L-Aspartate + L-Methionine  (cytosol)

86. Metabolism (Formation/Degradation) of AspProLys
   Aspartyl-Prolyl-Lysine + 2 H2O ⇌ L-Aspartate + L-Lysine + L-Proline  (cytosol)

87. Metabolism (Formation/Degradation) of AspValAsn
   Aspartyl-Valyl-Asparagine + 2 H2O ⇌ L-Asparagine + L-Aspartate + L-Valine  (cytosol)

88. Metabolism (Formation/Degradation) of MetAsntyr
   2 H2O + Methionyl-Asparaginyl-Tyrosine ⇌ L-Asparagine + L-Methionine + L-Tyrosine  (cytosol)

89. Metabolism (Formation/Degradation) of CysAsnMet
   Cystyl-Asparaginyl-Methionine + 2 H2O ⇌ L-Asparagine + L-Cysteine + L-Methionine  (cytosol)

90. Metabolism (Formation/Degradation) of CystyrAsn
   Cystyl-Tyrosyl-Asparagine + 2 H2O ⇌ L-Asparagine + L-Cysteine + L-Tyrosine  (cytosol)

91. Metabolism (Formation/Degradation) of GlnAsnGln
   Glutaminyl-Asparaginyl-Glutamine + 2 H2O ⇌ L-Asparagine + 2 L-Glutamine  (cytosol)

92. Metabolism (Formation/Degradation) of GluAsnLeu
   Glutaminyl-Asparaginyl-Leucine + 2 H2O ⇌ L-Asparagine + L-Glutamate + L-Leucine  (cytosol)

93. Metabolism (Formation/Degradation) of ThrAsntyr
   2 H2O + Threonyl-Asparaginyl-Tyrosine ⇌ L-Asparagine + L-Threonine + L-Tyrosine  (cytosol)

94. Metabolism (Formation/Degradation) of AsnCysCys
   Asparaginyl-Cysteinyl-Cysteine + 2 H2O ⇌ L-Asparagine + 2 L-Cysteine  (cytosol)

95. Metabolism (Formation/Degradation) of AsnMetPro
   Asparaginyl-Methionyl-Proline + 2 H2O ⇌ L-Asparagine + L-Methionine + L-Proline  (cytosol)

96. Metabolism (Formation/Degradation) of AsnPheAsp
   Asparaginyl-Phenylalanyl-Aspartate + 2 H2O ⇌ L-Asparagine + L-Aspartate + L-Phenylalanine  (cytosol)

97. Metabolism (Formation/Degradation) of AsnPheCys
   Asparaginyl-Phenylalanyl-Cysteine + 2 H2O ⇌ L-Asparagine + L-Cysteine + L-Phenylalanine  (cytosol)

98. Metabolism (Formation/Degradation) of AsntyrGly
   Asparaginyl-Tyrosyl-Glycine + 2 H2O ⇌ L-Asparagine + Glycine + L-Tyrosine  (cytosol)

99. Metabolism (Formation/Degradation) of AsntyrPhe
   Asparaginyl-Tyrosyl-Phenylalanine + 2 H2O ⇌ L-Asparagine + L-Phenylalanine + L-Tyrosine  (cytosol)

100. Metabolism (Formation/Degradation) of AsntyrThr
   Asparaginyl-Tyrosyl-Threonine + 2 H2O ⇌ L-Asparagine + L-Threonine + L-Tyrosine  (cytosol)

101. Metabolism (Formation/Degradation) of AspAsnGlu
   Aspartyl-Asparaginyl-Glutamate + 2 H2O ⇌ L-Asparagine + L-Aspartate + L-Glutamate  (cytosol)

102. Metabolism (Formation/Degradation) of GlyHisAsn
   Glycyl-Histidyl-Asparagine + 2 H2O ⇌ L-Asparagine + Glycine + L-Histidine  (cytosol)

103. Metabolism (Formation/Degradation) of IleAsnHis
   2 H2O + Isoleucyl-Asparaginyl-Histidine ⇌ L-Asparagine + L-Histidine + L-Isoleucine  (cytosol)

104. Metabolism (Formation/Degradation) of LeuAsnAsp
   2 H2O + Leucyl-Asparaginyl-Aspartate ⇌ L-Asparagine + L-Aspartate + L-Leucine  (cytosol)

105. Metabolism (Formation/Degradation) of PheAsnMet
   2 H2O + Phenylalanyl-Asparaginyl-Methionine ⇌ L-Asparagine + L-Methionine + L-Phenylalanine  (cytosol)

106. Metabolism (Formation/Degradation) of PhePheAsn
   2 H2O + Phenylalanyl-Phenylalaninyl-Asparagine ⇌ L-Asparagine + 2 L-Phenylalanine  (cytosol)

107. Metabolism (Formation/Degradation) of ProAsnCys
   2 H2O + Prolyl-Asparaginyl-Cysteine ⇌ L-Asparagine + L-Cysteine + L-Proline  (cytosol)

108. Metabolism (Formation/Degradation) of ValHisAsn
   2 H2O + Valyl-Histidyl-Asparagine ⇌ L-Asparagine + L-Histidine + L-Valine  (cytosol)

109. Metabolism (Formation/Degradation) of HisGlu
   H2O + Histidyl-Glutamate ⇌ L-Glutamate + L-Histidine  (cytosol)

110. Metabolism (Formation/Degradation) of HisGluGln
   2 H2O + Histidyl-Glutamyl-Glutamine ⇌ L-Glutamine + L-Glutamate + L-Histidine  (cytosol)

111. Metabolism (Formation/Degradation) of HisMetGln
   2 H2O + Histidyl-Methionyl-Glutamine ⇌ L-Glutamine + L-Histidine + L-Methionine  (cytosol)

112. Metabolism (Formation/Degradation) of IleGlnGlu
   2 H2O + Isolecyl-Glutaminyl-Glutamate ⇌ L-Glutamine + L-Glutamate + L-Isoleucine  (cytosol)

113. Metabolism (Formation/Degradation) of ProGlnPro
   2 H2O + Prolyl-Glutaminyl-Proline ⇌ L-Glutamine + 2 L-Proline  (cytosol)

114. Metabolism (Formation/Degradation) of GlnLysLys
   Glutaminyl-Lysyl-Lysine + 2 H2O ⇌ L-Glutamine + 2 L-Lysine  (cytosol)

115. Metabolism (Formation/Degradation) of GlnLysTrp
   Glutaminyl-Lysyl-Tryptophan + 2 H2O ⇌ L-Glutamine + L-Lysine + L-Tryptophan  (cytosol)

116. Metabolism (Formation/Degradation) of ProValGln
   2 H2O + Prolyl-Valyl-Glutamine ⇌ L-Glutamine + L-Proline + L-Valine  (cytosol)

117. Metabolism (Formation/Degradation) of ThrGlntyr
   2 H2O + Threonyl-Glutaminyl-Tyrosine ⇌ L-Glutamine + L-Threonine + L-Tyrosine  (cytosol)

118. Metabolism (Formation/Degradation) of TrptyrGln
   2 H2O + Tryptophanyl-Tyrosyl-Glutamine ⇌ L-Glutamine + L-Tryptophan + L-Tyrosine  (cytosol)

119. Metabolism (Formation/Degradation) of CysGlnMet
   Cystyl-Glutaminyl-Methionine + 2 H2O ⇌ L-Cysteine + L-Glutamine + L-Methionine  (cytosol)

120. Metabolism (Formation/Degradation) of LysCysHis
   2 H2O + Lysyl-Cysteinyl-Histidine ⇌ L-Cysteine + L-Histidine + L-Lysine  (cytosol)

121. Metabolism (Formation/Degradation) of CysAspPhe
   Cystyl-Aspartyl-Phenylalanine + 2 H2O ⇌ L-Aspartate + L-Cysteine + L-Phenylalanine  (cytosol)

122. Metabolism (Formation/Degradation) of PheLeuAsp
   2 H2O + Phenylalanyl-Leucyl-Aspartate ⇌ L-Aspartate + L-Leucine + L-Phenylalanine  (cytosol)

123. Metabolism (Formation/Degradation) of TrpGlyAsp
   2 H2O + Tryptophanyl-Glycyl-Aspartate ⇌ L-Aspartate + Glycine + L-Tryptophan  (cytosol)

124. Metabolism (Formation/Degradation) of AspGlu
   Aspartyl-Glutamate + H2O ⇌ L-Aspartate + L-Glutamate  (cytosol)

125. Metabolism (Formation/Degradation) of AspLysHis
   Aspartyl-Lysyl-Histidine + 2 H2O ⇌ L-Aspartate + L-Histidine + L-Lysine  (cytosol)

126. Metabolism (Formation/Degradation) of HisAsp
   H2O + Histidyl-Aspartate ⇌ L-Aspartate + L-Histidine  (cytosol)

127. Metabolism (Formation/Degradation) of IleAsp
   H2O + Isolecyl-Aspartate ⇌ L-Aspartate + L-Isoleucine  (cytosol)

128. Metabolism (Formation/Degradation) of PheAsp
   H2O + Phenylalanyl-Aspartate ⇌ L-Aspartate + L-Phenylalanine  (cytosol)

129. Metabolism (Formation/Degradation) of TrpAspAsp
   2 H2O + Tryptophanyl-Aspartyl-Aspartate ⇌ 2 L-Aspartate + L-Tryptophan  (cytosol)

130. Metabolism (Formation/Degradation) of TrpValAsp
   2 H2O + Tryptophanyl-Valyl-Aspartate ⇌ L-Aspartate + L-Tryptophan + L-Valine  (cytosol)

131. Metabolism (Formation/Degradation) of HisTrpHis
   2 H2O + Histidyl-Tryptophanyl-Histidine ⇌ 2 L-Histidine + L-Tryptophan  (cytosol)

132. Metabolism (Formation/Degradation) of HisHisLys
   2 H2O + Histidyl-Histidyl-Lysine ⇌ 2 L-Histidine + L-Lysine  (cytosol)

133. Metabolism (Formation/Degradation) of HisLysIle
   2 H2O + Histidyl-Lysyl-Isoleucine ⇌ L-Histidine + L-Isoleucine + L-Lysine  (cytosol)

134. Metabolism (Formation/Degradation) of HisLysThr
   2 H2O + Histidyl-Lysyl-Threonine ⇌ L-Histidine + L-Lysine + L-Threonine  (cytosol)

135. Metabolism (Formation/Degradation) of HisLysVal
   2 H2O + Histidyl-Lysyl-Valine ⇌ L-Histidine + L-Lysine + L-Valine  (cytosol)

136. Metabolism (Formation/Degradation) of PheLeuHis
   2 H2O + Phenylalanyl-Leucyl-Histidine ⇌ L-Histidine + L-Leucine + L-Phenylalanine  (cytosol)

137. Metabolism (Formation/Degradation) of ProHis
   H2O + Prolyl-Histidine ⇌ L-Histidine + L-Proline  (cytosol)

138. Metabolism (Formation/Degradation) of ProHistyr
   2 H2O + Prolyl-Histidyl-Tyrosine ⇌ H+ + L-Histidine + L-Proline + L-Tyrosine  (cytosol)

139. Metabolism (Formation/Degradation) of SerLysHis
   2 H2O + Seryl-Lysyl-Histidine ⇌ L-Histidine + L-Lysine + L-Serine  (cytosol)

140. Metabolism (Formation/Degradation) of SerTrpHis
   2 H2O + Seryl-Tryptophanyl-Histidine ⇌ L-Histidine + L-Serine + L-Tryptophan  (cytosol)

141. Metabolism (Formation/Degradation) of CysGluHis
   Cystyl-Glutamyl-Histidine + 2 H2O ⇌ L-Cysteine + L-Glutamate + L-Histidine  (cytosol)

142. Metabolism (Formation/Degradation) of CysCys
   Cystyl-Cysteine + H2O ⇌ 2 L-Cysteine  (cytosol)

143. Metabolism (Formation/Degradation) of CysGluTrp
   Cystyl-Glutamyl-Tryptophan + 2 H2O ⇌ L-Cysteine + L-Glutamate + L-Tryptophan  (cytosol)

144. Metabolism (Formation/Degradation) of CysLeuThr
   Cystyl-Leucyl-Threonine + 2 H2O ⇌ L-Cysteine + L-Leucine + L-Threonine  (cytosol)

145. Metabolism (Formation/Degradation) of CysSerMet
   Cystyl-Seryl-Methionine + 2 H2O ⇌ L-Cysteine + L-Methionine + L-Serine  (cytosol)

146. Metabolism (Formation/Degradation) of TyrCysThr
   2 H2O + Tyrosyl-Cysteinyl-Threonine ⇌ L-Cysteine + L-Threonine + L-Tyrosine  (cytosol)

147. Metabolism (Formation/Degradation) of GlyLysCys
   Glycyl-Lysyl-Cysteine + 2 H2O ⇌ L-Cysteine + Glycine + L-Lysine  (cytosol)

148. Metabolism (Formation/Degradation) of HisCysCys
   2 H2O + Histidyl-Cystyl-Cysteine ⇌ 2 L-Cysteine + L-Histidine  (cytosol)

149. Metabolism (Formation/Degradation) of ProCys
   H2O + Prolyl-Cysteine ⇌ L-Cysteine + L-Proline  (cytosol)

150. Metabolism (Formation/Degradation) of TyrCysGly
   2 H2O + Tyrosyl-Cysteinyl-Glycine ⇌ L-Cysteine + Glycine + L-Tyrosine  (cytosol)

151. Metabolism (Formation/Degradation) of SerGlyGlu
   2 H2O + Seryl-Glycyl-Glutamate ⇌ L-Glutamate + Glycine + L-Serine  (cytosol)

152. Metabolism (Formation/Degradation) of GluGlu
   Glutamyl-Glutamate + H2O ⇌ 2 L-Glutamate  (cytosol)

153. Metabolism (Formation/Degradation) of GluIleLys
   Glutamyl-Isoleucyl-Lysine + 2 H2O ⇌ L-Glutamate + L-Isoleucine + L-Lysine  (cytosol)

154. Metabolism (Formation/Degradation) of GluLeu
   Glutamyl-Leucine + H2O ⇌ L-Glutamate + L-Leucine  (cytosol)

155. Metabolism (Formation/Degradation) of GluMet
   Glutamyl-Methionine + H2O ⇌ L-Glutamate + L-Methionine  (cytosol)

156. Metabolism (Formation/Degradation) of GluThrLys
   Glutamyl-Threonyl-Lysine + 2 H2O ⇌ L-Glutamate + L-Lysine + L-Threonine  (cytosol)

157. Metabolism (Formation/Degradation) of TrpGlutyr
   2 H2O + Tryptophanyl-Glutamyl-Tyrosine ⇌ L-Glutamate + L-Tryptophan + L-Tyrosine  (cytosol)

158. Metabolism (Formation/Degradation) of TyrGlu
   H2O + Tyrosyl-Glutamate ⇌ L-Glutamate + L-Tyrosine  (cytosol)

159. Metabolism (Formation/Degradation) of GlnProGlu
   Glutaminyl-Prolyl-Glutamate + 2 H2O ⇌ L-Glutamine + L-Glutamate + L-Proline  (cytosol)

160. Metabolism (Formation/Degradation) of GlnHisHis
   Glutaminyl-Histidyl-Histidine + 2 H2O ⇌ L-Glutamine + 2 L-Histidine  (cytosol)

161. Metabolism (Formation/Degradation) of GlnHisLys
   Glutaminyl-Histidyl-Lysine + 2 H2O ⇌ L-Glutamine + L-Histidine + L-Lysine  (cytosol)

162. Metabolism (Formation/Degradation) of GlnTrpGlu
   Glutaminyl-Tryptophanyl-Glutamate + 2 H2O ⇌ L-Glutamine + L-Glutamate + L-Tryptophan  (cytosol)

163. Metabolism (Formation/Degradation) of GlntyrLeu
   Glutaminyl-Tyrosyl-Leucine + 2 H2O ⇌ L-Glutamine + L-Leucine + L-Tyrosine  (cytosol)

164. Metabolism (Formation/Degradation) of LysGlnPhe
   2 H2O + Lysyl-Glutaminyl-Phenylalanine ⇌ L-Glutamine + L-Lysine + L-Phenylalanine  (cytosol)

165. Metabolism (Formation/Degradation) of MetGlntyr
   2 H2O + Methionyl-Glutaminyl-Tyrosine ⇌ L-Glutamine + L-Methionine + L-Tyrosine  (cytosol)

166. Metabolism (Formation/Degradation) of PheGlnPhe
   2 H2O + Phenylalanyl-Glutaminyl-Phenylalanine ⇌ L-Glutamine + 2 L-Phenylalanine  (cytosol)

167. Metabolism (Formation/Degradation) of PhetyrGln
   2 H2O + Phenylalanyl-Tyrosinyl-Glutamine ⇌ L-Glutamine + L-Phenylalanine + L-Tyrosine  (cytosol)

168. Metabolism (Formation/Degradation) of ThrGlnGlu
   2 H2O + Threonyl-Glutaminyl-Glutamate ⇌ L-Glutamine + L-Glutamate + L-Threonine  (cytosol)

169. Metabolism (Formation/Degradation) of TrpGlnGln
   2 H2O + Tryptophanyl-Glutaminyl-Glutamine ⇌ 2 L-Glutamine + L-Tryptophan  (cytosol)

170. Metabolism (Formation/Degradation) of IleTrptyr
   2 H2O + Isolecyl-Tryptophanyl-Tyrosine ⇌ L-Isoleucine + L-Tryptophan + L-Tyrosine  (cytosol)

171. Metabolism (Formation/Degradation) of IleProLys
   2 H2O + Isolecyl-Prolyl-Lysine ⇌ L-Isoleucine + L-Lysine + L-Proline  (cytosol)

172. Metabolism (Formation/Degradation) of TrpIleTrp
   2 H2O + Tryptophanyl-Isoleucyl-Tryptophan ⇌ L-Isoleucine + 2 L-Tryptophan  (cytosol)

173. Metabolism (Formation/Degradation) of TrpThrIle
   2 H2O + Tryptophanyl-Threonyl-Isoleucine ⇌ L-Isoleucine + L-Threonine + L-Tryptophan  (cytosol)

174. Metabolism (Formation/Degradation) of LysPheIle
   2 H2O + Lysyl-Phenylalanyl-Isoleucine ⇌ L-Isoleucine + L-Lysine + L-Phenylalanine  (cytosol)

175. Metabolism (Formation/Degradation) of LystyrIle
   2 H2O + Lysyl-Tyrosyl-Isoleucine ⇌ L-Isoleucine + L-Lysine + L-Tyrosine  (cytosol)

176. Metabolism (Formation/Degradation) of MetMetIle
   2 H2O + Methionyl-Methionyl-Isoleucine ⇌ L-Isoleucine + 2 L-Methionine  (cytosol)

177. Metabolism (Formation/Degradation) of TrpIleLys
   2 H2O + Tryptophanyl-Isoleucyl-Lysine ⇌ L-Isoleucine + L-Lysine + L-Tryptophan  (cytosol)

178. Metabolism (Formation/Degradation) of LysLysLys
   2 H2O + Lysyl-Lysyl-Lysine ⇌ 3 L-Lysine  (cytosol)

179. Metabolism (Formation/Degradation) of LysValPhe
   2 H2O + Lysyl-Valyl-Phenylalanine ⇌ L-Lysine + L-Phenylalanine + L-Valine  (cytosol)

180. Metabolism (Formation/Degradation) of PheLysPro
   2 H2O + Phenylalanyl-Lysyl-Proline ⇌ L-Lysine + L-Phenylalanine + L-Proline  (cytosol)

181. Metabolism (Formation/Degradation) of ProLysPro
   2 H2O + Prolyl-Lysyl-Proline ⇌ L-Lysine + 2 L-Proline  (cytosol)

182. Metabolism (Formation/Degradation) of TrpLys
   H2O + Tryptophanyl-Lysine ⇌ L-Lysine + L-Tryptophan  (cytosol)

183. Metabolism (Formation/Degradation) of GlyHisLys
   Glycyl-Histidyl-Lysine + 2 H2O ⇌ Glycine + L-Histidine + L-Lysine  (cytosol)

184. Metabolism (Formation/Degradation) of TrpGlyVal
   2 H2O + Tryptophanyl-Glycyl-Valine ⇌ Glycine + L-Tryptophan + L-Valine  (cytosol)

185. Metabolism (Formation/Degradation) of HisGlyLys
   2 H2O + Histidyl-Lysyl-Lysine ⇌ Glycine + L-Histidine + L-Lysine  (cytosol)

186. Metabolism (Formation/Degradation) of TrpGluGly
   2 H2O + Tryptophanyl-Glutamyl-Glycine ⇌ L-Glutamate + Glycine + L-Tryptophan  (cytosol)

187. Metabolism (Formation/Degradation) of GluMetHis
   Glutamyl-Methioninyl-Histidine + 2 H2O ⇌ L-Glutamate + L-Histidine + L-Methionine  (cytosol)

188. Metabolism (Formation/Degradation) of GluThr
   Glutamyl-Threonine + H2O ⇌ L-Glutamate + L-Threonine  (cytosol)

189. Metabolism (Formation/Degradation) of HisLysGlu
   2 H2O + Histidyl-Lysyl-Glutamate ⇌ L-Glutamate + L-Histidine + L-Lysine  (cytosol)

190. Metabolism (Formation/Degradation) of LysGluGlu
   2 H2O + Lysyl-Glutamyl-Glutamate ⇌ 2 L-Glutamate + L-Lysine  (cytosol)

191. Metabolism (Formation/Degradation) of ProGluLys
   2 H2O + Prolyl-Glutamatsyl-Lysine ⇌ L-Glutamate + L-Lysine + L-Proline  (cytosol)

192. Metabolism (Formation/Degradation) of TrpGluLeu
   2 H2O + Tryptophanyl-Glutamyl-Leucine ⇌ L-Glutamate + L-Leucine + L-Tryptophan  (cytosol)

193. Metabolism (Formation/Degradation) of TrpGluPro
   2 H2O + Tryptophanyl-Glutamyl-Proline ⇌ L-Glutamate + L-Proline + L-Tryptophan  (cytosol)

194. Metabolism (Formation/Degradation) of TrpThrGlu
   2 H2O + Tryptophanyl-Threonyl-Glutamate ⇌ L-Glutamate + L-Threonine + L-Tryptophan  (cytosol)

195. Metabolism (Formation/Degradation) of PhePheThr
   2 H2O + Phenylalanyl-Phenylalaninyl-Threonine ⇌ 2 L-Phenylalanine + L-Threonine  (cytosol)

196. Metabolism (Formation/Degradation) of PheLeu
   H2O + Phenylalanyl-Leucine ⇌ L-Leucine + L-Phenylalanine  (cytosol)

197. Metabolism (Formation/Degradation) of LeuLeuTrp
   2 H2O + Leucyl-Leucyl-Tryptophan ⇌ 2 L-Leucine + L-Tryptophan  (cytosol)

198. Metabolism (Formation/Degradation) of LeuPro
   H2O + Leucyl-Proline ⇌ L-Leucine + L-Proline  (cytosol)

199. Metabolism (Formation/Degradation) of Leutyrtyr
   2 H2O + Leucyl-Tyrosyl-Tyrosine ⇌ L-Leucine + 2 L-Tyrosine  (cytosol)

200. Metabolism (Formation/Degradation) of TrpLeuVal
   2 H2O + Tryptophanyl-Leucyl-Valine ⇌ L-Leucine + L-Tryptophan + L-Valine  (cytosol)

201. Metabolism (Formation/Degradation) of ValLeuPhe
   2 H2O + Valyl-Leucyl-Phenylalanine ⇌ L-Leucine + L-Phenylalanine + L-Valine  (cytosol)

202. Metabolism (Formation/Degradation) of LeuTrp
   H2O + Leucyl-Tryptophan ⇌ L-Leucine + L-Tryptophan  (cytosol)

203. Metabolism (Formation/Degradation) of LeuVal
   H2O + Leucyl-Valine ⇌ L-Leucine + L-Valine  (cytosol)

204. Metabolism (Formation/Degradation) of PheTrpLeu
   2 H2O + Phenylalanyl-Tryptophanyl-Leucine ⇌ L-Leucine + L-Phenylalanine + L-Tryptophan  (cytosol)

205. Metabolism (Formation/Degradation) of TrpProLeu
   2 H2O + Tryptophanyl-Prolyl-Leucine ⇌ L-Leucine + L-Proline + L-Tryptophan  (cytosol)

206. Metabolism (Formation/Degradation) of ProPhe
   H2O + Prolyl-Phenylalanine ⇌ L-Phenylalanine + L-Proline  (cytosol)

207. Metabolism (Formation/Degradation) of PheSerTrp
   2 H2O + Phenylalanyl-Seryl-Tryptophan ⇌ L-Phenylalanine + L-Serine + L-Tryptophan  (cytosol)

208. Metabolism (Formation/Degradation) of TrpPhe
   H2O + Tryptophanyl-Phenylalanine ⇌ L-Phenylalanine + L-Tryptophan  (cytosol)

209. Metabolism (Formation/Degradation) of MetTrpPhe
   2 H2O + Methionyl-Tryptophanyl-Phenylalanine ⇌ L-Methionine + L-Phenylalanine + L-Tryptophan  (cytosol)

210. Metabolism (Formation/Degradation) of ThrtyrMet
   2 H2O + Threonyl-Tyrosyl-Methionine ⇌ L-Methionine + L-Threonine + L-Tyrosine  (cytosol)

211. Metabolism (Formation/Degradation) of TyrValMet
   2 H2O + Tyrosyl-Valyl-Methionine ⇌ L-Methionine + L-Tyrosine + L-Valine  (cytosol)

212. Metabolism (Formation/Degradation) of HisMet
   H2O + Histidyl-Methionine ⇌ L-Histidine + L-Methionine  (cytosol)

213. Metabolism (Formation/Degradation) of HisProLys
   2 H2O + Histidyl-Prolyl-Lysine ⇌ L-Histidine + L-Lysine + L-Proline  (cytosol)

214. Metabolism (Formation/Degradation) of MetHisLys
   2 H2O + Methionyl-Histidyl-Lysine ⇌ L-Histidine + L-Lysine + L-Methionine  (cytosol)

215. Metabolism (Formation/Degradation) of ThrHisHis
   2 H2O + Threonyl-Histidinyl-Histidine ⇌ 2 L-Histidine + L-Threonine  (cytosol)

216. Metabolism (Formation/Degradation) of TrpHisMet
   2 H2O + Tryptophanyl-Histidyl-Methionine ⇌ L-Histidine + L-Methionine + L-Tryptophan  (cytosol)

217. Metabolism (Formation/Degradation) of TrpMetVal
   2 H2O + Tryptophanyl-Methionyl-Valine ⇌ L-Methionine + L-Tryptophan + L-Valine  (cytosol)

218. Metabolism (Formation/Degradation) of ProTrpThr
   2 H2O + Prolyl-Tryptophanyl-Threonine ⇌ L-Proline + L-Threonine + L-Tryptophan  (cytosol)

219. Metabolism (Formation/Degradation) of ProProPro
   2 H2O + Prolyl-Prolyl-Proline ⇌ 3 L-Proline  (cytosol)

220. Metabolism (Formation/Degradation) of TrpProVal
   2 H2O + Tryptophanyl-Prolyl-Valine ⇌ L-Proline + L-Tryptophan + L-Valine  (cytosol)

221. Metabolism (Formation/Degradation) of ValProTrp
   2 H2O + Valyl-Prolyl-Tryptophan ⇌ L-Proline + L-Tryptophan + L-Valine  (cytosol)

222. Metabolism (Formation/Degradation) of ProTrpLys
   2 H2O + Prolyl-Tryptophanyl-Lysine ⇌ L-Lysine + L-Proline + L-Tryptophan  (cytosol)

223. Metabolism (Formation/Degradation) of LysValTrp
   2 H2O + Lysyl-Valyl-Tryptophan ⇌ L-Lysine + L-Tryptophan + L-Valine  (cytosol)

224. Metabolism (Formation/Degradation) of PheThrLys
   2 H2O + Phenylalanyl-Threonyl-Lysine ⇌ L-Lysine + L-Phenylalanine + L-Threonine  (cytosol)

225. Metabolism (Formation/Degradation) of PhetyrLys
   2 H2O + Phenylalanyl-Tyrosinyl-Lysine ⇌ L-Lysine + L-Phenylalanine + L-Tyrosine  (cytosol)

226. Metabolism (Formation/Degradation) of SerPheLys
   2 H2O + Seryl-Phenylalanyl-Lysine ⇌ L-Lysine + L-Phenylalanine + L-Serine  (cytosol)

227. Metabolism (Formation/Degradation) of ValLystyr
   2 H2O + Valyl-Lysyl-Tyrosine ⇌ L-Lysine + L-Tyrosine + L-Valine  (cytosol)

228. Metabolism (Formation/Degradation) of TrpSertyr
   2 H2O + Tryptophanyl-Seryl-Tyrosine ⇌ L-Serine + L-Tryptophan + L-Tyrosine  (cytosol)

229. Metabolism (Formation/Degradation) of ValTrpVal
   2 H2O + Valyl-Tryptophanyl-Valine ⇌ L-Tryptophan + 2 L-Valine  (cytosol)

230. Metabolism (Formation/Degradation) of TrpGlyLeu
   Glycylleucine + L-Tryptophan ⇌ H2O + Tryptophanyl-Glycyl-Leucine  (cytosol)

231. Metabolism (Formation/Degradation) of TrpGlyPhe
   Glycylphenylalanine + L-Tryptophan ⇌ H2O + Tryptophanyl-Glycyl-Phenylalanine  (cytosol)

232. Metabolism (Formation/Degradation) of TrpProGly
   L-Prolinylglycine + L-Tryptophan ⇌ H2O + H+ + Tryptophanyl-Prolyl-Glycine  (cytosol)

233. Metabolism (Formation/Degradation) of TrpThrtyr
   2 H2O + Tryptophanyl-Threonyl-Tyrosine ⇌ L-Threonine + L-Tryptophan + L-Tyrosine  (cytosol)

234. Metabolism (Formation/Degradation) of TyrThr
   H2O + Tyrosyl-Threonine ⇌ L-Threonine + L-Tyrosine  (cytosol)

235. Metabolism (Formation/Degradation) of Tyrtyr
   H2O + Tyrosyl-Tyrosine ⇌ 2 L-Tyrosine  (cytosol)

236. Metabolism (Formation/Degradation) of Phetyr
   H2O + Phenylalanyl-Tyrosine ⇌ L-Phenylalanine + L-Tyrosine  (cytosol)

237. Metabolism (Formation/Degradation) of PhePhe
   H2O + Phenylalanyl-Phenylalanine ⇌ 2 L-Phenylalanine  (cytosol)

238. Metabolism (Formation/Degradation) of TyrPhetyr
   2 H2O + Tyrosyl-Phenylalanyl-Tyrosine ⇌ L-Phenylalanine + 2 L-Tyrosine  (cytosol)

239. Metabolism (Formation/Degradation) of TyrTrpPhe
   2 H2O + Tyrosyl-Tryptophanyl-Phenylalanine ⇌ L-Phenylalanine + L-Tryptophan + L-Tyrosine  (cytosol)

240. Metabolism (Formation/Degradation) of ValTrpPhe
   2 H2O + Valyl-Tryptophanyl-Phenylalanine ⇌ L-Phenylalanine + L-Tryptophan + L-Valine  (cytosol)

241. Metabolism (Formation/Degradation) of Trptyrtyr
   2 H2O + Tryptophanyl-Tyrosyl-Tyrosine ⇌ L-Tryptophan + 2 L-Tyrosine  (cytosol)

242. Metabolism (Formation/Degradation) of ValVal
   H2O + Valyl-Valine ⇌ 2 L-Valine  (cytosol)